One subsystem of AGORA 1.03 Silanimonas lenta DSM 16282, a genome-scale metabolic model of Silanimonas lenta DSM 16282: 5 reactions and 8 genes.

reaction | equation | compartment | EC | gene rule | PMID
5aizc decarboxylase | 5-amino-1-(5-phospho-D-ribosyl)imidazole-4-carboxylate + H+ => 5-amino-1-(5-phospho-D-ribosyl)imidazole + CO2 | cytosol | - | (g.207277.CDS.1659 and g.207277.CDS.1504) or g.207277.CDS.1504 or g.207277.CDS.1659 | -
adenosine hydrolase | Adenosine + H2O => Adenine + D-ribose | cytosol | 3.2.2.1, 3.2.2.7, 3.2.2.8 | g.207277.CDS.1330 or (g.207277.CDS.1297 or g.207277.CDS.1411) | -
5-Nucleotidase (IMP) | H2O + IMP => Inosine + phosphate | cytosol | 3.1.3.5, 3.1.3.99 | g.207277.CDS.40 | -
Ureidoglycine aminohydrolase | H2O + Ureidoglycine <=> Ammonium + (-)-Ureidoglycolate | cytosol | - | g.207277.CDS.447 | -
Xanthine phosphoribosyltransferase, reversible | Diphosphate + Xanthosine 5-phosphate <=> 5-Phospho-alpha-D-ribose 1-diphosphate + Xanthine | cytosol | - | g.207277.CDS.1694 | -

Genes: g.207277.CDS.1659, g.207277.CDS.1504, g.207277.CDS.1330, g.207277.CDS.1297, g.207277.CDS.1411, g.207277.CDS.40, g.207277.CDS.447, g.207277.CDS.1694

Subsystem: Purine catabolism